One subsystem of AGORA2 Helicobacter pylori OK113, a genome-scale metabolic model of Helicobacter pylori OK113, version 2.01: 6 reactions and 6 genes.
Reactions are grouped by the subsystem they have in other AGORA2 strains.

reaction | equation | compartment | EC | gene rule | PMID
3, 4-Dihydroxyphenylethyleneglycol:NAD+ Oxidoreductase | 3,4-Dihydroxymandelaldehyde + H+ + NADH ⇌ 3,4-Dihydroxyphenylethyleneglycol + NAD+ | cytoplasm | 1.1.1.1 | HPOK113_RS05430 | -
Arogenate dehydrogenase (NAD+) | L-Arogenate + NAD+ ⇌ CO2 + NADH + L-tyrosine | cytoplasm | 1.3.1.43 | 1248725.3.26_24.peg | -
Tyrosine Transaminase | 2-Oxoglutarate + L-tyrosine ⇌ 3-(4-hydroxyphenyl)pyruvate + L-glutamate | cytoplasm | 2.6.1.1, 2.6.1.5, 2.6.1.57, 2.6.1.9 | 1248725.3.742_10_21.peg | -
prephenate dehydrogenase | NAD+ + Prephenate → 3-(4-hydroxyphenyl)pyruvate + CO2 + NADH | cytoplasm | 1.3.1.12 | 1248725.3.26_24.peg | -
PrephenateNADP+ oxidoreductase(decarboxylating) | NADP+ + Prephenate → 3-(4-hydroxyphenyl)pyruvate + CO2 + NADPH | cytoplasm | 1.3.1.13 | HPOK113_RS00155 or WP_015427268.1 | -
ATP:[protein]-L-tyrosine O-phosphotransferase (receptor-type) | ATP + H+ + Protein tyrosine ⇌ Protein Tyrosine Phosphate + ADP | cytoplasm | - | WP_015428094.1 | -

Genes: HPOK113_RS05430, 1248725.3.26_24.peg, HPOK113_RS00155, WP_015427268.1, WP_015428094.1, 1248725.3.742_10_21.peg

Subsystem: Tyrosine metabolism